One subsystem of AGORA2 Escherichia coli NCCP15647, a genome-scale metabolic model of Escherichia coli NCCP15647, version 2.01: 18 reactions and 29 genes.

1. 3, 4-Dihydroxyphenylethyleneglycol:NAD+ Oxidoreductase, EC 1.1.1.1
   3,4-Dihydroxymandelaldehyde + H+ + NADH <-> 3,4-Dihydroxyphenylethyleneglycol + NAD+  (cytosol)
   Genes: WP_001443420.1 or WA3_RS0100050 or WA3_RS0123315 or WP_000737352.1 or WA3_RS0101785 or WA3_RS0118635

2. 3-Hydroxyphenylacetate,NADH:oxygen oxidoreductase (3-hydroxylating), EC 1.14.13.3
   3-Hydroxyphenylacetate + H+ + NADH + O2 -> (3,4-dihydroxyphenyl)acetate + H2O + NAD+  (cytosol)
   Genes: WA3_RS0115245

3. 3,4-dihydroxyphenylacetate 2,3-dioxygenase, EC 1.13.11.15
   (3,4-dihydroxyphenyl)acetate + O2 -> 5-Carboxymethyl-2-hydroxymuconate semialdehyde + H+  (cytosol)
   Genes: (WP_000516990.1 or WA3_RS0115215) or (WA3_RS0115215 or WP_000516990.1)

4. 4 carboxy 2 hydroxymuconate 6 semialdehyde dehydrogenase, EC 1.1.1.312
   5-Carboxymethyl-2-hydroxymuconate semialdehyde + H2O + NAD+ -> 5-Carboxymethyl-2-hydroxymuconate + 2 H+ + NADH  (cytosol)
   Genes: WP_000757512.1 or WA3_RS0115210

5. 5 carboxymethyl 2 hydroxymuconate delta isomerase, EC 5.3.3.10
   5-Carboxymethyl-2-hydroxymuconate <-> 5-Carboxy-2-oxohept-3-enedioate  (cytosol)
   Genes: WA3_RS0115220

6. 5 carboxy 2 oxohept 3 enedioate decarboxylation, EC 4.1.1.68
   5-Carboxy-2-oxohept-3-enedioate + H+ -> 2-Hydroxyhepta-2-4-dienedioate + CO2  (cytosol)
   Genes: WA3_RS0115205

7. 2-hydroxyhepta-2,4-diene-1,7-dioate isomerase, EC 4.1.1.68
   2-Hydroxyhepta-2-4-dienedioate <-> 2-Oxohept-3-ene-1,7-dioate  (cytosol)
   Genes: WA3_RS0115205 or WP_000679076.1

8. 2-oxo-hept-3-ene-1,7-dioate hydratase, EC 4.2.1.-
   2-Oxohept-3-ene-1,7-dioate + H2O -> 2,4-Dihydroxyhept-2-enedioate  (cytosol)
   Genes: WA3_RS0115225 or WP_000459750.1

9. 2,4-dihydroxyhept-2-ene-1,7-dioic acid aldolase, EC 4.1.2.52
   2,4-Dihydroxyhept-2-enedioate -> Pyruvate + Succinic semialdehyde  (cytosol)
   Genes: WA3_RS0115230

10. Arogenate dehydrogenase (NAD+), EC 1.3.1.43
   L-Arogenate + NAD+ <-> CO2 + NADH + L-tyrosine  (cytosol)
   Genes: 1169663.3.4095_10_23.peg

11. 2-iminoacetate synthase
   S-Adenosyl-L-methionine + NADPH + L-tyrosine <-> 5-Deoxyadenosine + H+ + Iminoglycine + L-methionine + NADP+ + p-Cresol  (cytosol)
   Genes: 1169663.3.881.peg

12. Tyrosine Transaminase, EC 2.6.1.1, 2.6.1.5, 2.6.1.57, 2.6.1.9
   2-Oxoglutarate + L-tyrosine <-> 3-(4-hydroxyphenyl)pyruvate + L-glutamate  (cytosol)
   Genes: 1169663.3.1547_16.peg or 1169663.3.1808_21.peg or 1169663.3.2251_21.peg or 1169663.3.3007_21.peg or 1169663.3.3624_20.peg

13. 4-Hydroxyphenylpyruvate:Oxygen Oxidoreductase, EC 1.13.11.27
   3-(4-hydroxyphenyl)pyruvate + O2 -> CO2 + homogentisate  (cytosol)
   Genes: WA3_RS0103805 or WA3_RS0103805

14. 4-Hydroxyphenylpyruvate:oxygen oxidoreductase (decarboxylating)
   2 3-(4-hydroxyphenyl)pyruvate + O2 -> 2 4-hydroxyphenylacetate + 2 CO2  (cytosol)
   Genes: WP_000815362.1

15. 4-hydroxyphenylacetate,nadh[c]:oxygen oxidoreductase (3-hydroxylating), EC 1.14.13.3
   4-hydroxyphenylacetate + H+ + NADH + O2 -> (3,4-dihydroxyphenyl)acetate + H2O + NAD+  (cytosol)
   Genes: WA3_RS0115245

16. 3-Maleylpyruvate cis-trans-isomerase
   Maleylpyruvate <-> 3-Fumarylpyruvate  (cytosol)
   Genes: WP_000861334.1 or WP_000969368.1

17. prephenate dehydrogenase, EC 1.3.1.12
   NAD+ + Prephenate -> 3-(4-hydroxyphenyl)pyruvate + CO2 + NADH  (cytosol)
   Genes: 1169663.3.4095_10_23.peg

18. PrephenateNADP+ oxidoreductase(decarboxylating), EC 1.3.1.13
   NADP+ + Prephenate -> 3-(4-hydroxyphenyl)pyruvate + CO2 + NADPH  (cytosol)
   Genes: WA3_RS0120855

Subsystem: Tyrosine metabolism